One subsystem of 45067.5 (emmamglass/ProbioticsAndWomensHealth), a genome-scale metabolic model of Legionella lansingensis: 16 reactions and 18 genes.
The model file names no subsystems; reactions are grouped by the subsystem or pathway that their identifiers have in BiGG, VMH, KEGG or MetaCyc, so a group may be only a fragment of its pathway.
Gene identifiers with a prefix, such as hor:Hore_18890, appear to be sequence matches in KEGG and can belong to other species.

1. 2-Dehydro-3-deoxy-D-octonate-8-phosphate, EC 2.5.1.55, 4.1.2.16
   D-Arabinose5-phosphate + H2O + Phosphoenolpyruvate → 3-Deoxy-D-manno-octulosonate8-phosphate + Phosphate  (cytosol)
   Genes: llg:44548918_01533

2. 3-Deoxy-Manno-Octulosonate-8-Phosphatase, EC 3.1.3.45
   H2O + 3-Deoxy-D-manno-octulosonate8-phosphate → Phosphate + KDO  (cytosol)
   Genes: llg:44548918_00885

3. CTP:3-deoxy-D-manno-octulosonate cytidylyltransferase, EC 2.7.7.38
   KDO + CTP → CMP-KDO + PPi + H+  (cytosol)
   Genes: llg:44548918_01952

4. Cmp-3-Deoxy-D-Manno-Oct-2-Ulosonate:(Kdo)-Lipid Iva 3-Deoxy-D-Manno-Oct-2-Ulosonate Transferase, EC 2.4.99.13
   CMP-KDO + KDO-lipid IV(A) ⇌ kdo2-lipid iva + CMP + H+  (cytosol)
   Genes: hor:Hore_18890 or llg:44548918_02022

5. LAUROYLACYLTRAN-RXN, EC 2.3.1.-, 2.3.1.241
   kdo2-lipid iva + Dodecanoyl-ACP ⇌ Lauroyl-KDO2-lipid IV(A) + ACP  (cytosol)
   Genes: llg:44548918_00271

6. (3R)-3-Hydroxymyristoyl-[Acyl-Carrier Protein]:Udp-3-O-[(3R)-3-Hydroxymyristoyl]-Alpha-D-Glucosamine N-Acetyltransferase, EC 2.3.1.191
   UDP-2,3-bis(3-hydroxytetradecanoyl)glucosamine + ACP ⇌ UDP-3-O-(beta-hydroxymyristoyl)-D-glucosamine + HMA  (cytosol)
   Genes: llg:44548918_00100 or lgt:E4T54_06310 or llg:44548918_00483

7. LpxC deacetylase, EC 3.5.1.108
   H2O + UDP-3-O-(beta-hydroxymyristoyl)-N-acetylglucosamine ⇌ Acetate + UDP-3-O-(beta-hydroxymyristoyl)-D-glucosamine  (cytosol)
   Genes: llg:44548918_02405

8. (R)-3-Hydroxytetradecanoly-[Acyl-Carrier-Protein]:Udp-N-Acetyl-Glucosamine 3-O-(3-Hydroxytetradecanoyl)Transferase, EC 2.3.1.129
   UDP-N-acetylglucosamine + H+ + HMA ⇌ UDP-3-O-(beta-hydroxymyristoyl)-N-acetylglucosamine + ACP  (cytosol)
   Genes: llg:44548918_00485

9. Cmp-3-Deoxy-D-Manno-Oct-2-Ulosonate:Lipid Iva 3-Deoxy-D-Manno-Oct-2-Ulosonate Transferase, EC 2.4.99.12
   CMP-KDO + Lipid IV(A) ⇌ KDO-lipid IV(A) + CMP + H+  (cytosol)
   Genes: hor:Hore_18890 or llg:44548918_02022

10. D-Glycero-Alpha-D-Manno-Heptose 1,7-Bisphosphate 7-Phosphohydrolase, EC 3.1.3.83
   (5R)-5-[(1R)-1-hydroxy-2-(phosphonatooxy)ethyl]-1-O-phosphonato-alpha-D-lyxopyranose + H2O ⇌ 1-O-phosphonato-D-glycero-alpha-D-manno-heptopyranose + Phosphate  (cytosol)
   Genes: llg:44548918_00714

11. D-Glycero-Beta-D-Manno-Heptose 1,7-Bisphosphate 7-Phosphohydrolase, EC 3.1.3.82
   D-Glycero-D-manno-heptose1-7-bisphosphate + H2O ⇌ D-Glycero-D-manno-heptose1-phosphate + Phosphate  (cytosol)
   Genes: llg:44548918_00714

12. Udp-2,3-Diacylglucosamine Pyrophosphatase, EC 3.6.1.54
   H2O + UDP-2,3-bis(3-hydroxytetradecanoyl)glucosamine → 2 H+ + UMP + Lipid X  (cytosol)
   Genes: llg:44548918_01529

13. Udp-2,3-Bis(3-Hydroxytetradecanoyl)Glucosamine:2,3-Bis-(3-Hydroxytetradecanoyl)-Alpha-D-Glucosaminyl-1-Phosphate 2,3-Bis(3-Hydroxytetradecanoyl)-Glucosaminyltransferase, EC 2.4.1.182
   Lipid X + UDP-2,3-bis(3-hydroxytetradecanoyl)glucosamine ⇌ Lipid A disaccharide + UDP  (cytosol)
   Genes: llg:44548918_01133 or bacc:BRDCF_p905

14. Lipid-A 4'-Kinase, EC 2.7.1.130
   Lipid A disaccharide + ATP ⇌ ADP + H+ + Lipid IV(A)  (cytosol)
   Genes: nco:AAW31_10885 or llg:44548918_02045

15. sedoheptulose 7-phosphate isomerase, EC 5.3.1.28
   Sedoheptulose7-phosphate ⇌ D-Glycero-D-manno-heptose7-phosphate  (cytosol)
   Genes: llg:44548918_02741

16. D-glycero-alpha-D-manno-heptose 7-phosphate aldose-ketose-isomerase, EC 5.3.1.28
   Sedoheptulose7-phosphate ⇌ (5R)-5-[(1R)-1-hydroxy-2-(phosphonatooxy)ethyl]-alpha-D-lyxopyranose  (cytosol)
   Genes: llg:44548918_02741

Genes: llg:44548918_00100, lgt:E4T54_06310, llg:44548918_00483, nco:AAW31_10885, llg:44548918_02045, hor:Hore_18890, llg:44548918_02022, llg:44548918_01133, bacc:BRDCF_p905, llg:44548918_00271, llg:44548918_00485, llg:44548918_01952, llg:44548918_01533, llg:44548918_00714, llg:44548918_00885, llg:44548918_01529, llg:44548918_02741, llg:44548918_02405

Subsystem: Lipopolysaccharide biosynthesis